Pathway: Metabolic pathways - Cynoglossus semilaevis (tongue sole) (part 11 of 13)
KEGG pathway csem01100
Organism: Cynoglossus semilaevis (tongue sole) (Eukaryotes > Animals > Fishes > other Teleostei)
Genes are placed on KEGG's reference pathway by orthology. The organism may not use every step.

[Further reactions]
- Lactosylceramide <=> Globotriaosylceramide. H2O + Globotriaosylceramide <=> D-Galactose + Lactosylceramide (R05961, EC 3.2.1.22). Catalysed by alpha-galactosidase: gla.
- Globotriaosylceramide <=> Globoside. H2O + Globoside <=> N-Acetyl-D-galactosamine + Globotriaosylceramide (R05963, EC 3.2.1.52). Catalysed by hexosaminidase: hexb.
- Galactosylgloboside <=> Monosialylgalactosylgloboside. CMP-N-acetylneuraminate + Galactosylgloboside <=> CMP + Monosialylgalactosylgloboside (R05967, EC 2.4.3.2). Catalysed by beta-galactoside alpha-2,3-sialyltransferase (sialyltransferase 4A): st3gal1; beta-galactoside alpha-2,3-sialyltransferase (sialyltransferase 4B): st3gal2.
- Monosialylgalactosylgloboside <=> V3(NeuAc)2-Gb5Cer. Monosialylgalactosylgloboside + CMP-N-acetylneuraminate <=> V3(NeuAc)2-Gb5Cer + CMP (R13175, EC 2.4.3.8). Catalysed by alpha-N-acetylneuraminate alpha-2,8-sialyltransferase (sialyltransferase 8A): st8sia1.
- Lactosylceramide <=> iGb3-Cer. UDP-D-galactose + Lactosylceramide <=> UDP + iGb3-Cer (R11320, EC 2.4.1.87). Catalysed by alpha-1,3-galactosyltransferase 2: 103378785, 103385676.
- GM3 <=> GM2. UDP-N-acetyl-D-galactosamine + GM3 <=> UDP + GM2 (R05939, EC 2.4.1.92). Catalysed by (N-Acetylneuraminyl)-galactosylglucosylceramide N-acetylgalactosaminyltransferase: b4galnt1a (103385079), b4galnt1b (103385954).
- GM2 <=> GM1. UDP-D-galactose + GM2 <=> UDP + GM1 (R05941, EC 2.4.1.62). Catalysed by ganglioside galactosyltransferase: b3galt4 (103385519).
- GM1 <=> GD1a. CMP-N-acetylneuraminate + GM1 <=> CMP + GD1a (R05942, EC 2.4.3.2). Catalysed by beta-galactoside alpha-2,3-sialyltransferase (sialyltransferase 4A): st3gal1; beta-galactoside alpha-2,3-sialyltransferase (sialyltransferase 4B): st3gal2.
- GD1a <=> GT1a. CMP-N-acetylneuraminate + GD1a <=> CMP + GT1a (R05943, EC 2.4.3.-). Catalysed by alpha-N-acetyl-neuraminate alpha-2,8-sialyltransferase (sialyltransferase 8E): st8sia5.
- GM2 <=> GM1. GM1 + H2O <=> GM2 + D-Galactose (R06010, EC 3.2.1.23). Catalysed by beta-galactosidase: glb1.
- GM3 <=> GM2. GM2 + H2O <=> GM3 + N-Acetyl-D-galactosamine (R06004, EC 3.2.1.52). Catalysed by hexosaminidase: hexb.
- GD3 <=> GD2. UDP-N-acetyl-D-galactosamine + GD3 <=> UDP + GD2 (R05946, EC 2.4.1.92). Catalysed by (N-Acetylneuraminyl)-galactosylglucosylceramide N-acetylgalactosaminyltransferase: b4galnt1a, b4galnt1b.
- GD2 <=> GD1b. UDP-D-galactose + GD2 <=> UDP + GD1b (R05948, EC 2.4.1.62). Catalysed by ganglioside galactosyltransferase: b3galt4.
- GD1b <=> GT1b. CMP-N-acetylneuraminate + GD1b <=> CMP + GT1b (R05949, EC 2.4.3.2). Catalysed by beta-galactoside alpha-2,3-sialyltransferase (sialyltransferase 4A): st3gal1; beta-galactoside alpha-2,3-sialyltransferase (sialyltransferase 4B): st3gal2.
- GT1b <=> GQ1b. CMP-N-acetylneuraminate + GT1b <=> CMP + GQ1b (R05950, EC 2.4.99.-). Catalysed by alpha-N-acetyl-neuraminate alpha-2,8-sialyltransferase (sialyltransferase 8E): st8sia5.
- GT3 <=> GT2. UDP-N-acetyl-D-galactosamine + GT3 <=> UDP + GT2 (R05952, EC 2.4.1.92). Catalysed by (N-Acetylneuraminyl)-galactosylglucosylceramide N-acetylgalactosaminyltransferase: b4galnt1a, b4galnt1b.
- GT2 <=> GT1c. UDP-D-galactose + GT2 <=> UDP + GT1c (R05953, EC 2.4.1.62). Catalysed by ganglioside galactosyltransferase: b3galt4.
- Choline phosphate <=> Choline. Choline phosphate + H2O <=> Choline + Orthophosphate (R06871, EC 3.1.3.75). Catalysed by phosphoethanolamine/phosphocholine phosphatase: 103381457, phospho1 (103393135).
- Phosphatidylethanolamine <=> Phosphatidate. Phosphatidylethanolamine + H2O <=> Ethanolamine + Phosphatidate (R02051, EC 3.1.4.4). Catalysed by phospholipase D1/2: pld1b, 103378976, pld2; phospholipase D3/4: pld3, pld4.
- Phosphatidylethanolamine <=> Phosphatidylserine. Phosphatidylethanolamine + L-Serine <=> Phosphatidylserine + Ethanolamine (R07376, EC 2.7.8.29). Catalysed by phosphatidylserine synthase 2: ptdss2 (103379957).
- CDP-diacylglycerol <=> Phosphatidylglycerophosphate. CDP-diacylglycerol + sn-Glycerol 3-phosphate <=> CMP + Phosphatidylglycerophosphate (R01801, EC 2.7.8.5). Catalysed by CDP-diacylglycerol---glycerol-3-phosphate 3-phosphatidyltransferase: pgs1 (103381771).
- CDP-diacylglycerol + Phosphatidylglycerol <=> Cardiolipin. Phosphatidylglycerol + CDP-diacylglycerol <=> Cardiolipin + CMP (R02030, EC 2.7.8.41). Catalysed by cardiolipin synthase (CMP-forming): crls1 (103387750).
- D-Glucose 6-phosphate <=> D-Glucose. ATP + D-Glucose <=> ADP + D-Glucose 6-phosphate (R00299, EC 2.7.1.1, 2.7.1.2). Catalysed by hexokinase: 103379131, hk1, 103383177, 103395606, 103397269, 103397466; glucokinase: gck.
- D-Glucose 6-phosphate <=> D-Glucose. D-Glucose 6-phosphate + H2O <=> D-Glucose + Orthophosphate (R00303, EC 3.1.3.9). Catalysed by glucose-6-phosphatase: g6pc3, g6pc1a.2, g6pc1a.1.
- D-Glucose 6-phosphate <=> D-Fructose 6-phosphate (R00771, EC 5.3.1.9). Catalysed by glucose-6-phosphate isomerase: gpib, gpia.
- D-Glucose 6-phosphate <=> 1D-myo-Inositol 3-phosphate (R07324, EC 5.5.1.4). Catalysed by myo-inositol-1-phosphate synthase: isyna1 (103379922).
- D-Ornithine <=> 5-Amino-2-oxopentanoic acid. D-Ornithine + H2O + Oxygen <=> 5-Amino-2-oxopentanoic acid + Ammonia + Hydrogen peroxide (R02457, EC 1.4.3.3). Catalysed by D-amino-acid oxidase: dao.2.
- Lactosylceramide <=> Glucosylceramide. Lactosylceramide + H2O <=> Glucosylceramide + D-Galactose (R03355, EC 3.2.1.23). Catalysed by beta-galactosidase: glb1.
- Lactosylceramide <=> GA2. UDP-N-acetyl-D-galactosamine + Lactosylceramide <=> UDP + GA2 (R05938, EC 2.4.1.92). Catalysed by (N-Acetylneuraminyl)-galactosylglucosylceramide N-acetylgalactosaminyltransferase: b4galnt1a, b4galnt1b.
- GA2 <=> Asialo-GM1. UDP-D-galactose + GA2 <=> UDP + Asialo-GM1 (R05956, EC 2.4.1.62). Catalysed by ganglioside galactosyltransferase: b3galt4.
- Asialo-GM1 <=> GM1b. CMP-N-acetylneuraminate + Asialo-GM1 <=> CMP + GM1b (R05957, EC 2.4.3.2). Catalysed by beta-galactoside alpha-2,3-sialyltransferase (sialyltransferase 4A): st3gal1; beta-galactoside alpha-2,3-sialyltransferase (sialyltransferase 4B): st3gal2.
- GM1b <=> GD1c. CMP-N-acetylneuraminate + GM1b <=> CMP + GD1c (R05958). Catalysed by alpha-N-acetyl-neuraminate alpha-2,8-sialyltransferase (sialyltransferase 8E): st8sia5.
- Lactosylceramide <=> Lactosylceramide sulfate. 3'-Phosphoadenylyl sulfate + Lactosylceramide <=> Adenosine 3',5'-bisphosphate + Lactosylceramide sulfate (R12960, EC 2.8.2.11). Catalysed by galactosylceramide sulfotransferase: 103384136, gal3st1b, gal3st1a.
- Lactosylceramide sulfate <=> Gangliotriaosylceramide-II3 sulfate. UDP-N-acetyl-D-galactosamine + Lactosylceramide sulfate <=> UDP + Gangliotriaosylceramide-II3 sulfate (R12962, EC 2.4.1.92). Catalysed by (N-Acetylneuraminyl)-galactosylglucosylceramide N-acetylgalactosaminyltransferase: b4galnt1a, b4galnt1b.
- Lactosylceramide sulfate <=> Gangliotriaosylceramide-II3 sulfate. Gangliotriaosylceramide-II3 sulfate + H2O <=> Lactosylceramide sulfate + N-Acetyl-D-galactosamine (R12963, EC 3.2.1.52). Catalysed by hexosaminidase: hexb.
- Lactosylceramide <=> Lactosylceramide sulfate. Lactosylceramide sulfate + H2O <=> Lactosylceramide + Sulfate (R12961, EC 3.1.6.8). Catalysed by arylsulfatase A: arsa.
- Glutathione <=> Cys-Gly. Glutathione + H2O <=> Cys-Gly + L-Glutamate (R00494, EC 3.4.19.13). Catalysed by gamma-glutamyltranspeptidase / glutathione hydrolase: ggt7 (103385460), tm4sf1 (103396447); gamma-glutamyltranspeptidase / glutathione hydrolase / leukotriene-C4 hydrolase: 103390452, ggt1 (103390453), ggt5a (103398313), ggt1a (103398316).
- Cys-Gly <=> Glycine + L-Cysteine. Cys-Gly + H2O <=> L-Cysteine + Glycine (R00899, EC 3.4.11.1, 3.4.11.2). Catalysed by leucyl aminopeptidase: 103397790; aminopeptidase N: 103379305, 103379629, 103379762, anpep (103379764); cytosol aminopeptidase: lap3 (103384088).
- Glutathione <=> (5-L-Glutamyl)-L-amino acid. Glutathione + L-Amino acid <=> Cys-Gly + (5-L-Glutamyl)-L-amino acid (R01262, EC 2.3.2.2). Catalysed by gamma-glutamyltranspeptidase / glutathione hydrolase: ggt7, tm4sf1; gamma-glutamyltranspeptidase / glutathione hydrolase / leukotriene-C4 hydrolase: 103390452, ggt1, ggt5a, ggt1a.
- (5-L-Glutamyl)-L-amino acid <=> 5-Oxoproline. (5-L-Glutamyl)-L-amino acid <=> 5-Oxoproline + L-Amino acid (R03749, EC 4.3.2.9). Catalysed by gamma-glutamylcyclotransferase: ggctb, ggcta.
- Glutathione <=> R-S-Glutathione. RX + Glutathione <=> Halide + R-S-Glutathione (R03522, EC 2.5.1.18). Catalysed by glutathione S-transferase: 103383009, mgst1.1 (103383010), gstt1b (103384273), 103387412, gsto1 (103387677), gstr (103394647), 103397404, mgst3a (103398823); glutathione S-transferase kappa 1: gstk1 (103387930); glutathione transferase: lancl1 (103389554).
- R-S-Glutathione <=> R-S-Cysteinylglycine. R-S-Glutathione + H2O <=> R-S-Cysteinylglycine + L-Glutamate (R03916, EC 2.3.2.2). Catalysed by gamma-glutamyltranspeptidase / glutathione hydrolase: ggt7, tm4sf1; gamma-glutamyltranspeptidase / glutathione hydrolase / leukotriene-C4 hydrolase: 103390452, ggt1, ggt5a, ggt1a.
- R-S-Cysteinylglycine <=> S-Substituted L-cysteine. R-S-Cysteinylglycine + H2O <=> S-Substituted L-cysteine + Glycine (R04951, EC 3.4.11.1, 3.4.11.2). Catalysed by leucyl aminopeptidase: 103397790; aminopeptidase N: 103379305, 103379629, 103379762, anpep; cytosol aminopeptidase: lap3.
- S-Substituted L-cysteine <=> S-Substituted N-acetyl-L-cysteine. Acetyl-CoA + S-Substituted L-cysteine <=> CoA + S-Substituted N-acetyl-L-cysteine (R04950, EC 2.3.1.80). Catalysed by N-acetyltransferase 8: 103381413, 103381421, 103385248, nat8l2 (103386735).
- Glutathione disulfide <=> Glutathione. 2 Glutathione + NADP+ <=> Glutathione disulfide + NADPH + H+ (R00115, EC 1.8.1.7). Catalysed by glutathione reductase (NADPH): gsr (103390607).
- Glutathione <=> 5-Oxoproline + Cys-Gly. Glutathione <=> Cys-Gly + 5-Oxoproline (R11861, EC 4.3.2.7). Catalysed by glutathione-specific gamma-glutamylcyclotransferase: chac1 (103380979), chac2 (103381543), chac1 (103399945).
- Glutathione disulfide <=> Glutathione. Hydrogen peroxide + 2 Glutathione <=> Glutathione disulfide + 2 H2O (R00274, EC 1.11.1.9). Catalysed by glutathione peroxidase: 103381932, gpx1b (103385919), gpx3 (103391247), gpx2 (103393167), gpx8 (103397904), gpx7 (103399879).
- Glutathione disulfide <=> Glutathione. Insulin + 2 Glutathione <=> Reduced insulin + Glutathione disulfide (R02824, EC 1.8.4.2). Catalysed by protein-disulfide reductase (glutathione): txndc12 (103396690).
- Glutathione disulfide <=> Glutathione. Lipid hydroperoxide + 2 Glutathione <=> Lipid + Glutathione disulfide + 2 H2O (R03167, EC 1.11.1.12). Catalysed by phospholipid-hydroperoxide glutathione peroxidase: gpx4a (103376758), 103395914.
- Glutathione disulfide <=> Glutathione. Protein dithiol + Glutathione disulfide <=> Protein disulfide + 2 Glutathione (R03915, EC 1.8.4.2). Catalysed by protein-disulfide reductase (glutathione): txndc12.
- Glutathione disulfide <=> Glutathione. 2 Glutathione + ROOH <=> Glutathione disulfide + H2O + ROH (R12578, EC 1.11.1.27). Catalysed by peroxiredoxin 6: prdx6.
- Lc4Cer <=> 3'-isoLM1. CMP-N-acetylneuraminate + Lc4Cer <=> CMP + 3'-isoLM1 (R06153, EC 2.4.3.6). Catalysed by N-acetyllactosaminide alpha-2,3-sialyltransferase (sialyltransferase 6): 103395857, st3gal3a (103399833); beta-galactoside alpha-2,3-sialyltransferase (sialyltransferase 4C): st3gal4 (103377685).
- Paragloboside <=> nLc5Cer. UDP-N-acetyl-D-glucosamine + Paragloboside <=> UDP + nLc5Cer (R05975, EC 2.4.1.149). Catalysed by N-acetyllactosaminide beta-1,3-N-acetylglucosaminyltransferase: b3gnt2b (103387698), 103390298, 103391297, 103391307; beta-1,3-N-acetylglucosaminyltransferase 3: 103395334, 103395738, 103395759, 103399385.
- nLc5Cer <=> nLc6Cer. UDP-D-galactose + nLc5Cer <=> UDP + nLc6Cer (R06033, EC 2.4.1.-). Catalysed by beta-1,4-galactosyltransferase 1: 103376904, b4galt1l; beta-1,4-galactosyltransferase 3: 103377879, b4galt3, 103388849; beta-1,4-galactosyltransferase 4: b4galt4.
- IV2Fuc-nLc4Cer <=> III3,IV2Fuc-nLc4Cer. GDP-L-fucose + IV2Fuc-nLc4Cer <=> GDP + III3,IV2Fuc-nLc4Cer (R06095, EC 2.4.1.152, 2.4.1.-). Catalysed by 4-galactosyl-N-acetylglucosaminide 3-alpha-L-fucosyltransferase: fut9a (103378711), 103382673, 103382674, 103382681, 103382682, 103394628, 103394629, 103394631; galactoside alpha-1,3-fucosyltransferase 4: 103378464.
- Paragloboside <=> III3Fuc-nLc4Cer. GDP-L-fucose + Paragloboside <=> GDP + III3Fuc-nLc4Cer (R06025, EC 2.4.1.152, 2.4.1.-). Catalysed by 4-galactosyl-N-acetylglucosaminide 3-alpha-L-fucosyltransferase: fut9a, 103382673, 103382674, 103382681, 103382682, 103394628, 103394629, 103394631; galactoside alpha-1,3-fucosyltransferase 4: 103378464.
- L-Fucose <=> L-Fucono-1,5-lactone. L-Fucose + NAD+ <=> L-Fucono-1,5-lactone + NADH + H+ (R08926, EC 1.1.1.122). Catalysed by D-threo-aldose 1-dehydrogenase: hsd17b14.
- Dolichyl diphosphate <=> Dolichyl phosphate. Dolichyl diphosphate + H2O <=> Dolichyl phosphate + Orthophosphate (R01004, EC 3.6.1.43). Catalysed by dolichyldiphosphatase: dolpp1 (103390094).
- Peptide <=> L-Proline. Peptide + H2O <=> L-Proline + Peptide (R00135, EC 3.4.11.5). Catalysed by cytosol aminopeptidase: lap3.
- Pyridoxal <=> Pyridoxal phosphate. Pyridoxal phosphate + H2O <=> Pyridoxal + Orthophosphate (R00173, EC 3.1.3.74). Catalysed by pyridoxal phosphatase: 103396959, 103397631; pyridoxal phosphate phosphatase PHOSPHO2: phospho2.
- P1,P3-Bis(5'-adenosyl) triphosphate <=> ADP. P1,P3-Bis(5'-adenosyl) triphosphate + H2O <=> ADP + AMP (R00187, EC 3.6.1.29). Catalysed by bis(5'-adenosyl)-triphosphatase: 103381161; ectonucleotide pyrophosphatase/phosphodiesterase family member 4: enpp4 (103389680).
- 4-Hydroxy-2-oxoglutarate <=> Glyoxylate. 4-Hydroxy-2-oxoglutarate <=> Pyruvate + Glyoxylate (R00470, EC 4.1.3.16). Catalysed by 4-hydroxy-2-oxoglutarate aldolase: hoga1.
- L-Asparagine <=> L-Aspartate. L-Asparagine + H2O <=> L-Aspartate + Ammonia (R00485, EC 3.5.1.1). Catalysed by L-asparaginase / beta-aspartyl-peptidase: asrgl1 (103386994), 103387265.
- L-Asparagine <=> L-Aspartate. ATP + L-Aspartate + L-Glutamine + H2O <=> AMP + Diphosphate + L-Asparagine + L-Glutamate (R00578, EC 6.3.5.4). Catalysed by asparagine synthase (glutamine-hydrolysing): asns (103394503).
- ITP <=> IDP. ITP + H2O <=> IDP + Orthophosphate (R00719, EC 3.6.1.5). Catalysed by apyrase: entpd1, entpd3.
- IDP <=> IMP. IDP + H2O <=> IMP + Orthophosphate (R00961, EC 3.6.1.5, 3.6.1.6, 3.6.1.64). Catalysed by apyrase: entpd1, entpd3; ectonucleoside triphosphate diphosphohydrolase 5/6: 103381017, entpd6, entpd5a; soluble calcium-activated nucleotidase 1: cant1a; ectonucleoside triphosphate diphosphohydrolase 4: entpd4; U8 snoRNA-decapping enzyme: 103384574.
- ITP <=> IMP. ITP + H2O <=> IMP + Diphosphate (R00720, EC 3.6.1.66). Catalysed by XTP/dITP diphosphohydrolase: itpa.
- ITP <=> IDP. ATP + IDP <=> ADP + ITP (R00722, EC 2.7.4.6). Catalysed by nucleoside-diphosphate kinase: 103382188, nme4, nme3, 103393462, nme6, 103399693, nme7; adenylate/nucleoside-diphosphate kinase: ak9.
- Ethanol <=> Acetaldehyde. Ethanol + NADP+ <=> Acetaldehyde + NADPH + H+ (R00746, EC 1.1.1.2). Catalysed by alcohol dehydrogenase (NADP+): akr1a1a, akr1a1b.
- Ethanol <=> Acetaldehyde. Ethanol + NAD+ <=> Acetaldehyde + NADH + H+ (R00754, EC 1.1.1.1). Catalysed by S-(hydroxymethyl)glutathione dehydrogenase / alcohol dehydrogenase: 103379262, 103381022, 103390639, 103390640.
- D-Sorbitol <=> D-Fructose. D-Sorbitol + NAD+ <=> D-Fructose + NADH + H+ (R00875, EC 1.1.1.14). Catalysed by L-iditol 2-dehydrogenase: sord.
- P1,P4-Bis(5'-uridyl) tetraphosphate <=> UTP. P1,P4-Bis(5'-uridyl) tetraphosphate + H2O <=> UTP + UMP (R00969, EC 3.6.1.17). Catalysed by bis(5'-nucleosidyl)-tetraphosphatase: nudt2.
- Dolichyl phosphate D-mannose <=> GDP-mannose + Dolichyl phosphate. GDP-mannose + Dolichyl phosphate <=> GDP + Dolichyl phosphate D-mannose (R01009, EC 2.4.1.83). Catalysed by dolichol-phosphate mannosyltransferase: dpm1 (103384682); dolichol phosphate-mannose biosynthesis regulatory protein: dpm2; dolichol-phosphate mannosyltransferase subunit 3: 103394521, 103399145.
- D-Ribose <=> D-Ribose 5-phosphate. ATP + D-Ribose <=> ADP + D-Ribose 5-phosphate (R01051, EC 2.7.1.15). Catalysed by ribokinase: rbks (103387661).
- ADP-ribose <=> D-Ribose 5-phosphate. ADP-ribose + H2O <=> AMP + D-Ribose 5-phosphate (R01054, EC 3.6.1.13, 3.6.1.53). Catalysed by manganese-dependent ADP-ribose/CDP-alcohol diphosphatase: adprm (103382417); ADP-ribose diphosphatase / 8-oxo-dGDP phosphatase / ADP-D-ribose pyrophosphorylase: nudt5 (103383109); ADP-ribose diphosphatase: nudt9 (103393218).
- Histamine <=> L-Histidine. L-Histidine <=> Histamine + CO2 (R01167, EC 4.1.1.22). Catalysed by histidine decarboxylase: hdc (103379072).
- P1,P4-Bis(5'-guanosyl) tetraphosphate <=> GTP. P1,P4-Bis(5'-guanosyl) tetraphosphate + H2O <=> GTP + GMP (R01232, EC 3.6.1.17). Catalysed by bis(5'-nucleosidyl)-tetraphosphatase: nudt2.
- 2-Oxosuccinamate <=> Oxaloacetate. 2-Oxosuccinamate + H2O <=> Oxaloacetate + Ammonia (R00348, EC 3.5.1.3). Catalysed by omega-amidase: nit2.
- Acyl-[acyl-carrier protein] <=> trans-2,3-Dehydroacyl-[acyl-carrier protein]. Acyl-[acyl-carrier protein] + NADP+ <=> trans-2,3-Dehydroacyl-[acyl-carrier protein] + NADPH + H+ (R01404, EC 1.3.1.-). Catalysed by fatty acid synthase, animal type: fasn; mitochondrial enoyl-[acyl-carrier protein] reductase / trans-2-enoyl-CoA reductase: mecr.
- D-Xylose <=> D-Xylonolactone. D-Xylose + NADP+ <=> D-Xylonolactone + NADPH + H+ (R01430, EC 1.1.1.179). Catalysed by dihydrodiol dehydrogenase / D-xylose 1-dehydrogenase (NADP): dhdh.2 (103378996), 103378997.
- D-Xylose <=> Xylitol. Xylitol + NADP+ <=> D-Xylose + NADPH + H+ (R01431, EC 1.1.1.21). Catalysed by aldehyde reductase: 103382877, 107988900.
- D-Xylose <=> D-Xylulose (R01432, EC 5.3.1.5). Catalysed by xylose isomerase: 103388633.
- Cob(I)alamin <=> Cobamide coenzyme. ATP + Cob(I)alamin <=> Triphosphate + Cobamide coenzyme (R01492, EC 2.5.1.17). Catalysed by cob(I)alamin adenosyltransferase: mmab.
- Deoxycytidine <=> dCMP. dCMP + H2O <=> Deoxycytidine + Orthophosphate (R01664, EC 3.1.3.5, 3.1.3.89). Catalysed by 5'-nucleotidase: nt5c1bb, nt5m, nt5c2b, 103389082, 103391501, nt5c1aa; 5'-deoxynucleotidase: hddc2; 5'-nucleotidase: nt5e.
- Deoxycytidine <=> dCMP. ATP + Deoxycytidine <=> ADP + dCMP (R01666, EC 2.7.1.74). Catalysed by deoxycitidine/deoxyadenosine/deoxyguanosine kinase: dck.
- Pyridoxal <=> Pyridoxamine. Pyridoxamine + H2O + Oxygen <=> Pyridoxal + Ammonia + Hydrogen peroxide (R01710, EC 1.4.3.5). Catalysed by pyridoxamine 5'-phosphate oxidase: pnpo.
- Pyridoxal <=> Pyridoxine. Pyridoxine + Oxygen <=> Pyridoxal + Hydrogen peroxide (R01711, EC 1.4.3.5). Catalysed by pyridoxamine 5'-phosphate oxidase: pnpo.
- (R)-S-Lactoylglutathione <=> (R)-Lactate. (R)-S-Lactoylglutathione + H2O <=> Glutathione + (R)-Lactate (R01736, EC 3.1.2.6). Catalysed by hydroxyacylglutathione hydrolase: 103393077, hagh (103393079).
- D-Sorbitol <=> alpha-D-Glucose. D-Sorbitol + NADP+ <=> alpha-D-Glucose + NADPH + H+ (R01787, EC 1.1.1.21). Catalysed by aldehyde reductase: 103382877, 107988900.
- Sedoheptulose <=> Sedoheptulose 7-phosphate. ATP + Sedoheptulose <=> ADP + Sedoheptulose 7-phosphate (R01844, EC 2.7.1.14). Catalysed by sedoheptulokinase: shpk (103394902).
- D-Glucosamine <=> D-Glucosamine 6-phosphate. ATP + D-Glucosamine <=> ADP + D-Glucosamine 6-phosphate (R01961, EC 2.7.1.1). Catalysed by hexokinase: 103379131, hk1, 103383177, 103395606, 103397269, 103397466.
- Histamine <=> Imidazole-4-acetaldehyde. Histamine + Oxygen + H2O <=> Imidazole-4-acetaldehyde + Ammonia + Hydrogen peroxide (R02150, EC 1.4.3.22). Catalysed by diamine oxidase: aoc1.
- Imidazole-4-acetaldehyde <=> Imidazole-4-acetate. Imidazole-4-acetaldehyde + NAD+ + H2O <=> Imidazole-4-acetate + NADH + H+ (R04065, EC 1.2.1.3). Catalysed by aldehyde dehydrogenase (NAD+): 103377642, aldh3a2a, aldh2, aldh16a1, aldh3a2b; aldehyde dehydrogenase family 9 member A1: aldh9a1b, 103398401; aldehyde dehydrogenase family 7 member A1: aldh7a1.
- Histamine <=> N-Methylhistamine. S-Adenosyl-L-methionine + Histamine <=> S-Adenosyl-L-homocysteine + N-Methylhistamine (R02155, EC 2.1.1.8). Catalysed by histamine N-methyltransferase: hnmt (103392316).
- N-Methylhistamine <=> Methylimidazole acetaldehyde. N-Methylhistamine + H2O + Oxygen <=> Methylimidazole acetaldehyde + Ammonia + Hydrogen peroxide (R04674, EC 1.4.3.22, 1.4.3.4). Catalysed by monoamine oxidase: maoa; diamine oxidase: aoc1.
- Methylimidazole acetaldehyde <=> Methylimidazoleacetic acid. Methylimidazole acetaldehyde + NAD+ + H2O <=> Methylimidazoleacetic acid + NADH + H+ (R04996, EC 1.2.1.5). Catalysed by aldehyde dehydrogenase (NAD(P)+): aldh3b1, aldh3b4.
- 5alpha-Pregnane-3,20-dione <=> Progesterone. 5alpha-Pregnane-3,20-dione + NADP+ <=> Progesterone + NADPH + H+ (R02208, EC 1.3.1.22). Catalysed by 3-oxo-5-alpha-steroid 4-dehydrogenase 1: srd5a1; 3-oxo-5-alpha-steroid 4-dehydrogenase 2: srd5a2a; 3-oxo-5-alpha-steroid 4-dehydrogenase 3 / polyprenol reductase: srd5a3.
- Prostaglandin H2 <=> Prostaglandin G2. Prostaglandin H2 + Acceptor + H2O <=> Prostaglandin G2 + Reduced acceptor (R00073, EC 1.14.99.1). Catalysed by prostaglandin-endoperoxide synthase 1: pdcl (103390448), ptgs1 (103397598); prostaglandin-endoperoxide synthase 2: ptgs2b (103395284).
- Prostaglandin G2 <=> Arachidonate. Arachidonate + 2 Oxygen <=> Prostaglandin G2 (R01590, EC 1.14.99.1). Catalysed by prostaglandin-endoperoxide synthase 1: pdcl, ptgs1; prostaglandin-endoperoxide synthase 2: ptgs2b.
- Arachidonate <=> Phosphatidylcholine. Phosphatidylcholine + H2O <=> 1-Acyl-sn-glycero-3-phosphocholine + Arachidonate (R01317, EC 3.1.1.4). Catalysed by secretory phospholipase A2: proca1, pla2g12a, 103384363, pla2g12b, pla2g3, pla2g10, 103396933, 103397705, 103398106, pla2g1b; phospholipase B1, membrane-associated: plb1; cytosolic phospholipase A2: pla2g4c, pla2g4ab; calcium-independent phospholipase A2: pla2g6; HRAS-like suppressor 3: 103390813.
- 12(S)-HPETE <=> Hepoxilin A3 (R07039, EC 5.4.4.7). Catalysed by hydroperoxy icosatetraenoate dehydratase/isomerase: 103381087, 103393539, 103393540.
- 12(S)-HPETE <=> Hepoxilin B3 (R07040, EC 5.4.4.7). Catalysed by hydroperoxy icosatetraenoate dehydratase/isomerase: 103381087, 103393539, 103393540.
- Arachidonate <=> 14,15-EET. Arachidonate + Oxygen + NADPH + H+ <=> 14,15-EET + NADP+ + H2O (R07048, EC 1.14.14.1). Catalysed by cytochrome P450 family 2 subfamily J: 103383190.
- Arachidonate <=> 11,12-EET. Arachidonate + Oxygen + NADPH + H+ <=> 11,12-EET + NADP+ + H2O (R07050, EC 1.14.14.1). Catalysed by cytochrome P450 family 2 subfamily J: 103383190.
- Arachidonate <=> 8,9-EET. Arachidonate + Oxygen + NADPH + H+ <=> 8,9-EET + NADP+ + H2O (R07051, EC 1.14.14.1). Catalysed by cytochrome P450 family 2 subfamily J: 103383190.
- Arachidonate <=> 5,6-EET. Arachidonate + Oxygen + NADPH + H+ <=> 5,6-EET + NADP+ + H2O (R07052, EC 1.14.14.1). Catalysed by cytochrome P450 family 2 subfamily J: 103383190.
- Arachidonate <=> 8(S)-HPETE. Arachidonate + Oxygen <=> 8(S)-HPETE (R07053, EC 1.13.11.-). Catalysed by arachidonate 15-lipoxygenase (second type) / 8-lipoxygenase (S-type): 103383522.
- Prostaglandin H2 <=> Prostaglandin I2 (R02267, EC 5.3.99.4). Catalysed by prostacyclin synthase: ptgis (103385737), ptgis (103385896).
- Prostaglandin D2 <=> Prostaglandin H2. Prostaglandin H2 <=> Prostaglandin D2 (R02266, EC 5.3.99.2). Catalysed by prostaglandin-H2 D-isomerase: 103376894, ptgdsa (103389059), 103395470.
- Thromboxane A2 <=> Prostaglandin H2. Prostaglandin H2 <=> Thromboxane A2 (R02268, EC 5.3.99.5). Catalysed by thromboxane-A synthase: tbxas1 (103380419).
- Nicotinamide-beta-riboside <=> Nicotinamide. Nicotinamide-beta-riboside + Orthophosphate <=> Nicotinamide + alpha-D-Ribose 1-phosphate (R02294, EC 2.4.2.1). Catalysed by purine-nucleoside phosphorylase: pnp6, pnp5a, pnp4a, pnp4b, pnp5b.
- Nicotinamide-beta-riboside <=> Nicotinamide D-ribonucleotide. Nicotinamide D-ribonucleotide + H2O <=> Nicotinamide-beta-riboside + Orthophosphate (R02323, EC 3.1.3.5). Catalysed by 5'-nucleotidase: nt5c1bb, nt5m, nt5c2b, 103389082, 103391501, nt5c1aa; 5'-nucleotidase: nt5e.
- Nicotinamide D-ribonucleotide <=> NAD+. NAD+ + H2O <=> AMP + Nicotinamide D-ribonucleotide (R00103, EC 3.6.1.22, 3.6.1.9). Catalysed by ectonucleotide pyrophosphatase/phosphodiesterase family member 1/3: enpp1, 103393804; NAD+ diphosphatase: nudt13, nudt12.
- Nicotinamide D-ribonucleotide <=> NAD+. ATP + Nicotinamide D-ribonucleotide <=> Diphosphate + NAD+ (R00137, EC 2.7.7.1, 2.7.7.18). Catalysed by nicotinamide mononucleotide adenylyltransferase: nmnat1, nmnat3, nmnat2.
- Nicotinamide D-ribonucleotide <=> Nicotinamide. Nicotinamide D-ribonucleotide + Diphosphate <=> Nicotinamide + 5-Phospho-alpha-D-ribose 1-diphosphate (R01271, EC 2.4.2.12). Catalysed by nicotinamide phosphoribosyltransferase: nampt1 (103382852).
- Nicotinamide-beta-riboside <=> Nicotinamide D-ribonucleotide. ATP + Nicotinamide-beta-riboside <=> ADP + Nicotinamide D-ribonucleotide (R02324, EC 2.7.1.22). Catalysed by nicotinamide/nicotinate riboside kinase: mibp2, mibp, 103396465, nmrk1.
- Bilirubin <=> Bilirubin beta-diglucuronide. 2 UDP-glucuronate + Bilirubin <=> 2 UDP + Bilirubin beta-diglucuronide (R02389, EC 2.4.1.17). Catalysed by glucuronosyltransferase: 103382210, 103390352, ugt5g1, 103392321, 103395487, 103395488, 103397604, 103397605, 103399374.
- Bilirubin <=> Biliverdin. Bilirubin + NAD+ <=> Biliverdin + NADH + H+ (R02391, EC 1.3.1.24). Catalysed by biliverdin reductase / flavin reductase: blvrb (103377891).
- Bilirubin <=> Biliverdin. Bilirubin + NADP+ <=> Biliverdin + NADPH + H+ (R02393, EC 1.3.1.24). Catalysed by biliverdin reductase / flavin reductase: blvrb.
- Cysteamine <=> Hypotaurine. Cysteamine + Oxygen <=> Hypotaurine (R02467, EC 1.13.11.19). Catalysed by cysteamine dioxygenase: ado (103381678).
- Deoxycytidine <=> Deoxyuridine. Deoxycytidine + H2O <=> Deoxyuridine + Ammonia (R02485, EC 3.5.4.5). Catalysed by cytidine deaminase: cda, 103388093.
- Deoxyuridine <=> dUMP. ATP + Deoxyuridine <=> ADP + dUMP (R02099, EC 2.7.1.21). Catalysed by thymidine kinase: tk1, tk2.
- Deoxyuridine <=> dUMP. dUMP + H2O <=> Deoxyuridine + Orthophosphate (R02102, EC 3.1.3.5, 3.1.3.89). Catalysed by 5'-nucleotidase: nt5c1bb, nt5m, nt5c2b, 103389082, 103391501, nt5c1aa; 5'-deoxynucleotidase: hddc2; 5'-nucleotidase: nt5e.
- Deoxyuridine <=> Uracil. Deoxyuridine + Orthophosphate <=> Uracil + 2-Deoxy-D-ribose 1-phosphate (R02484, EC 2.4.2.3, 2.4.2.4, 2.4.2.1). Catalysed by uridine phosphorylase: upp1, upp2; thymidine phosphorylase: tymp; purine-nucleoside phosphorylase: pnp6, pnp5a, pnp4a, pnp4b, pnp5b.
- (R)-Lactaldehyde <=> Methylglyoxal. (R)-Lactaldehyde + NAD+ <=> Methylglyoxal + NADH + H+ (R02527, EC 1.1.1.79). Catalysed by glyoxylate/hydroxypyruvate reductase: grhprb, grhpra.
- (R)-S-Lactoylglutathione <=> Methylglyoxal. (R)-S-Lactoylglutathione <=> Glutathione + Methylglyoxal (R02530, EC 4.4.1.5). Catalysed by lactoylglutathione lyase: 103379235, 103379236.
- Prostaglandin F2alpha <=> Prostaglandin E2. Prostaglandin F2alpha + NADP+ <=> Prostaglandin E2 + NADPH + H+ (R02581, EC 1.1.1.184, 1.1.1.189). Catalysed by carbonyl reductase 1: cbr1.
- Prostaglandin E2 <=> Prostaglandin H2. Prostaglandin H2 <=> Prostaglandin E2 (R02265, EC 5.3.99.3). Catalysed by microsomal prostaglandin-E synthase 2: ptgesl (103397398); microsomal prostaglandin-E synthase 1: ptges (103390083); cytosolic prostaglandin-E synthase: 103384593, ptges3b (103385418).
- N-Trimethyl-2-aminoethylphosphonate <=> CMP-N-trimethyl-2-aminoethylphosphonate. CTP + N-Trimethyl-2-aminoethylphosphonate <=> Diphosphate + CMP-N-trimethyl-2-aminoethylphosphonate (R02590, EC 2.7.7.15). Catalysed by choline-phosphate cytidylyltransferase: pcyt1ba, 103395461, pcyt1aa.
- CMP-N-trimethyl-2-aminoethylphosphonate <=> Diacylglyceryl-N-trimethyl-2-aminoethylphosphonate. CMP-N-trimethyl-2-aminoethylphosphonate + 1,2-Diacyl-sn-glycerol <=> CMP + Diacylglyceryl-N-trimethyl-2-aminoethylphosphonate (R04922, EC 2.7.8.2). Catalysed by diacylglycerol cholinephosphotransferase: chpt1; choline/ethanolamine phosphotransferase: cept1b.
